palmitoleate biosynthesis III (cyanobacteria) in an organism or community that the file does not name
Subsystem of ecoli_k12 (kshitijtandon/fisabio-gapseq-workshop), a genome-scale metabolic model of an organism or community that the file does not name. It holds 17 reactions and 1 gene.

1. Acyl-CoA:2-acyl-sn-glycerol-3-phosphate O-acyltransferase, EC 2.3.1.51
   Acyl-CoA + 2-Acyl-sn-glycerol 3-phosphate => H+ + CoA + 1,2-diacyl-sn-glycerol 3-phosphate  (cytosol)
   Genes: NP_417490.1

2. 1-tetradecanoyl-sn-glycerol 3-phosphate O-acyltransferase (n-C12:0), EC 2.3.1.51
   H+ + Dodecanoyl-ACP + 1-dodecanoyl-sn-glycerol 3-phosphate => ACP + 1,2-didodecanoyl-sn-glycerol 3-phosphate  (cytosol)
   Genes: NP_417490.1

3. 1-tetradecanoyl-sn-glycerol 3-phosphate O-acyltransferase (n-C14:0), EC 2.3.1.51
   H+ + Myristoyl-ACP + 1-tetradecanoyl-sn-glycerol 3-phosphate <=> ACP + 1,2-ditetradecanoyl-sn-glycerol 3-phosphate  (cytosol)
   Genes: NP_417490.1

4. 1-tetradec-7-enoyl-sn-glycerol 3-phosphate O-acyltransferase (n-C14:1), EC 2.3.1.51
   Tetradecenoyl-ACP + 1-tetradec-7-enoyl-sn-glycerol 3-phosphate => ACP + 1,2-ditetradec-7-enoyl-sn-glycerol 3-phosphate  (cytosol)
   Genes: NP_417490.1

5. 1-hexadecanoyl-sn-glycerol 3-phosphate O-acyltransferase (n-C16:0), EC 2.3.1.51
   Palmitoyl-ACP + 1-hexadecanoyl-sn-glycerol 3-phosphate => ACP + 1,2-dihexadecanoyl-sn-glycerol 3-phosphate  (cytosol)
   Genes: NP_417490.1

6. 1-hexadec-7-enoyl-sn-glycerol 3-phosphate O-acyltransferase (n-C16:1), EC 2.3.1.51
   Hexadecenoyl-ACP + 1-hexadec-9-enoyl-sn-glycerol 3-phosphate => ACP + 1,2-dihexadec-9-enoyl-sn-glycerol 3-phosphate  (cytosol)
   Genes: NP_417490.1

7. 1-octadecanoyl-sn-glycerol 3-phosphate O-acyltransferase (n-C18:0), EC 2.3.1.51
   H+ + Octadecanoyl-ACP + 1-octadecanoyl-sn-glycerol 3-phosphate => ACP + 1,2-dioctadecanoyl-sn-glycerol 3-phosphate  (cytosol)
   Genes: NP_417490.1

8. 1-octadec-7-enoyl-sn-glycerol 3-phosphate O-acyltransferase (n-C18:1), EC 2.3.1.51
   Octadecenoyl-ACP + 1-octadec-11-enoyl-sn-glycerol 3-phosphate => ACP + 1,2-dioctadec-11-enoyl-sn-glycerol 3-phosphate  (cytosol)
   Genes: NP_417490.1

9. palmitoyl-1-acylglycerol-3-phosphate O-acyltransferase, EC 2.3.1.51
   Palmitoyl-CoA + 1-hexadecanoyl-sn-glycerol 3-phosphate => CoA + 1,2-dihexadecanoyl-sn-glycerol 3-phosphate  (cytosol)
   Genes: NP_417490.1

10. myristoyl-1-acylglycerol-3-phosphate O-acyltransferase, EC 2.3.1.51
   H+ + Myristoyl-CoA + 1-tetradecanoyl-sn-glycerol 3-phosphate => CoA + 1,2-ditetradecanoyl-sn-glycerol 3-phosphate  (cytosol)
   Genes: NP_417490.1

11. stearoyl-1-acylglycerol-3-phosphate O-acyltransferase, EC 2.3.1.51
   H+ + 1-octadecanoyl-sn-glycerol 3-phosphate + strcoa => CoA + 1,2-dioctadecanoyl-sn-glycerol 3-phosphate  (cytosol)
   Genes: NP_417490.1

12. isoheptadecanoyl-1-acylglycerol-3-phosphate O-acyltransferase, EC 2.3.1.51
   fa11coa + 1-isoheptadecanoyl-sn-glycerol 3-phosphate => H+ + CoA + 1,2-diisoheptadecanoyl-sn-glycerol 3-phosphate  (cytosol)
   Genes: NP_417490.1

13. anteisoheptadecanoyl-1-acylglycerol-3-phosphate O-acyltransferase, EC 2.3.1.51
   fa12coa + 1-anteisoheptadecanoyl-sn-glycerol 3-phosphate => H+ + CoA + 1,2-dianteisoheptadecanoyl-sn-glycerol 3-phosphate  (cytosol)
   Genes: NP_417490.1

14. isotetradecanoyl-1-acylglycerol-3-phosphate O-acyltransferase, EC 2.3.1.51
   fa1coa + 1-isotetradecanoyl-sn-glycerol 3-phosphate => H+ + CoA + 1,2-diisotetradecanoyl-sn-glycerol 3-phosphate  (cytosol)
   Genes: NP_417490.1

15. isopentadecanoyl-1-acylglycerol-3-phosphate O-acyltransferase, EC 2.3.1.51
   fa3coa + 1-isopentadecanoyl-sn-glycerol 3-phosphate => H+ + CoA + 1,2-diisopentadecanoyl-sn-glycerol 3-phosphate  (cytosol)
   Genes: NP_417490.1

16. anteisopentadecanoyl-1-acylglycerol-3-phosphate O-acyltransferase, EC 2.3.1.51
   fa4coa + 1-anteisopentadecanoyl-sn-glycerol 3-phosphate => H+ + CoA + 1,2-dianteisopentadecanoyl-sn-glycerol 3-phosphate  (cytosol)
   Genes: NP_417490.1

17. isohexadecanoyl-1-acylglycerol-3-phosphate O-acyltransferase, EC 2.3.1.51
   fa6coa + 1-isohexadecanoyl-sn-glycerol 3-phosphate => H+ + CoA + 1,2-diisohexadecanoyl-sn-glycerol 3-phosphate  (cytosol)
   Genes: NP_417490.1